Bile acid metabolism in Bacteroides plebeius M12, DSM 17135
Subsystem of AGORA 1.03 Bacteroides plebeius M12, DSM 17135, a genome-scale metabolic model of Bacteroides plebeius M12, DSM 17135. It holds 4 reactions and 1 gene.

1. Glycochenodeoxycholate hydrolysis by bile salt hydrolase (EC 3.5.1.24) (GCDCHOLBHSe)
   glycochenodeoxycholate + H2O → chenodeoxycholate + Glycine + H+  (extracellular space)
   Genes: 484018.6.peg.2718

2. Glycocholate hydrolysis by bile salt hydrolase (EC 3.5.1.24) (GCHOLBHSe)
   glycocholate + H2O → Cholate + Glycine + H+  (extracellular space)
   Genes: 484018.6.peg.2718

3. Taurochenodeoxycholate hydrolysis by bile salt hydrolase (EC 3.5.1.24, EC 3.5.1.74) (TCDCHOLBHSe)
   H2O + taurochenodeoxycholate → chenodeoxycholate + H+ + Taurine  (extracellular space)
   Genes: 484018.6.peg.2718

4. Taurocholate hydrolysis by bile salt hydrolase (EC 3.5.1.24) (TCHOLBHSe)
   H2O + taurocholate → Cholate + H+ + Taurine  (extracellular space)
   Genes: 484018.6.peg.2718